Valine, leucine and isoleucine degradation in Klebsiella pneumoniae subsp. pneumoniae 1084
Subsystem of Path2Models BMID000000142141, a genome-scale metabolic model of Klebsiella pneumoniae subsp. pneumoniae 1084. It holds 19 reactions and 22 genes.
The model assigns no subsystems; reactions are grouped by the KEGG pathway of their KEGG reaction, so a group may be only a fragment of its pathway. Arrows are two-way because the pipeline did not curate directions.

reaction | equation | compartment | EC | gene rule | PMID
MNXR3946_i: succinyl-CoA:acetoacetate CoA-transferase | acetoacetate + succinyl-CoA(5-) ⇌ acetoacetyl-CoA(4-) + succinate(2-) | intracellular | 2.8.3.5 | A79E_2198 or A79E_2199 | -
MNXR341_i: Acetyl-CoA:acetyl-CoA C-acetyltransferase | CoA + acetoacetyl-CoA(4-) ⇌ 2 acetyl-CoA(4-) | intracellular | 2.3.1.16, 2.3.1.9 | A79E_0838 or A79E_2197 or A79E_2528 | -
MNXR5605_i: 3-Hydroxyisopentyl-CoA hydro-lyase | H2O + 3-methylbut-2-enoyl-CoA ⇌ 3-hydroxyisovaleryl-CoA | intracellular | 4.2.1.17 | A79E_1378 or A79E_2765 or A79E_4847 | -
MNXR1873_i: (2S,3S)-3-Hydroxy-2-methylbutanoyl-CoA hydro-liase | H2O + 2-methylbut-2-enoyl-CoA ⇌ (2S,3S)-3-hydroxy-2-methylbutanoyl-CoA(4-) | intracellular | 4.2.1.17 | A79E_1378 or A79E_2765 or A79E_4847 | -
MNXR2909_i: (2S,3S)-3-hydroxy-2-methylbutanoyl-CoA:NAD+ oxidoreductase | H(+) + NADH(2-) + 2-methylacetoacetyl-CoA(4-) ⇌ (2S,3S)-3-hydroxy-2-methylbutanoyl-CoA(4-) + NAD(+) | intracellular | 1.1.1.178, 1.1.1.35 | A79E_1378 or A79E_4847 | -
MNXR60456_i: enzyme N6-(dihydrolipoyl)lysine:NAD+ oxidoreductase | H(+) + NADH(2-) + Enzyme N6-(lipoyl)lysine ⇌ dihydrolipoylprotein + NAD(+) | intracellular | 1.8.1.4 | A79E_4021 or A79E_4178 or A79E_3502 or A79E_3503 or A79E_4018 or A79E_4019 or A79E_4020 or A79E_4179 or A79E_4180 | -
MNXR59455_i: (S)-2-methylbutanoyl-CoA:enzyme N6-(dihydrolipoyl)lysine S-(2-methylbutanoyl)transferase | dihydrolipoylprotein + 2-methylbutanoyl-CoA ⇌ CoA + [Dihydrolipoyllysine-residue (2-methylpropanoyl)transferase] S-(2-methylbutanoyl)dihydrolipoyllysine | intracellular | 2.3.1.168 | A79E_4021 or A79E_4178 | -
MNXR60448_i: R07604 | H(+) + [Dihydrolipoyllysine-residue (2-methylpropanoyl)transferase] S-(2-methylbutanoyl)dihydrolipoyllysine + Thiamine diphosphate ⇌ 2-Methyl-1-hydroxybutyl-TPP + Enzyme N6-(lipoyl)lysine | intracellular | 1.2.4.4 | A79E_4021 or A79E_4178 | -
MNXR60447_i: R07603 | 2 H(+) + (S)-3-methyl-2-oxovalerate + Thiamine diphosphate ⇌ CO(2) + 2-Methyl-1-hydroxybutyl-TPP | intracellular | 1.2.4.4 | A79E_4021 or A79E_4178 | -
MNXR3609_i: (S)-Methylmalonate semialdehyde:NAD+ oxidoreductase (CoA-propanoylating) | CoA + NAD(+) + (S)-methylmalonate semialdehyde ⇌ NADH(2-) + CO(2) + propionyl-CoA(4-) | intracellular | 1.2.1.27 | A79E_4527 | -
MNXR2960_i: 3-Hydroxy-2-methylpropanoate:NAD+ oxidoreductase | 3-hydroxy-2-isobutyrate + NAD(+) ⇌ H(+) + NADH(2-) + (S)-methylmalonate semialdehyde | intracellular | 1.1.1.31, 1.1.1.35 | A79E_1378 or A79E_4847 | -
MNXR15472_i: (S)-Methylmalonate semialdehyde:NAD+ oxidoreductase | H2O + NAD(+) + (S)-methylmalonate semialdehyde ⇌ 2 H(+) + NADH(2-) + methylmalonate(2-) | intracellular | 1.2.1.3 | A79E_1108 | -
MNXR5732_i: L-leucine:NAD+ oxidoreductase (deaminating) | H(+) + NADH(2-) + NH4(+) + 4-methyl-2-oxopentanoate ⇌ L-leucine zwitterion + H2O + NAD(+) | intracellular | 1.4.1.9 | A79E_4920 | -
MNXR31792_i: L-Leucine:2-oxoglutarate aminotransferase | 4-methyl-2-oxopentanoate + L-glutamate ⇌ L-leucine zwitterion + 2-oxoglutarate | intracellular | 2.6.1.42, 2.6.1.6, 2.6.1.67 | A79E_4920 | -
MNXR32586_i: L-Valine:2-oxoglutarate aminotransferase | 3-methyl-2-oxobutanoate + L-glutamate ⇌ L-valine zwitterion + 2-oxoglutarate | intracellular | 2.6.1.42, 2.6.1.6 | A79E_4920 or A79E_0178 or A79E_1421 | -
MNXR31743_i: L-Isoleucine:2-oxoglutarate aminotransferase | 2-oxoglutarate + L-isoleucine zwitterion ⇌ (S)-3-methyl-2-oxovalerate + L-glutamate | intracellular | 2.6.1.42, 2.6.1.67 | A79E_4920 | -
MNXR5949_i: L-Isoleucine:oxygen oxidoreductase (deaminating) | H2O + L-isoleucine zwitterion + dioxygen ⇌ NH4(+) + hydrogen peroxide + (S)-3-methyl-2-oxovalerate | intracellular | 1.4.3.2 | A79E_4920 | -
MNXR14818_i: L-Valine:NAD+ oxidoreductase(deaminating) | H(+) + NADH(2-) + NH4(+) + 3-methyl-2-oxobutanoate ⇌ L-valine zwitterion + H2O + NAD(+) | intracellular | 1.4.1.23, 1.4.1.9 | A79E_0178 or A79E_1421 or A79E_4920 | -
MNXR32870_i: (S)-3-Hydroxyisobutyryl-CoA hydro-lyase | H2O + methacrylyl-CoA ⇌ (S)-3-hydroxyisobutyryl-CoA | intracellular | 4.2.1.17 | A79E_1378 or A79E_2765 or A79E_4847 | -